One subsystem of Lactobacillus plantarum strain Lp90 (Tjmoutinho/Lactobacillus), a genome-scale metabolic model of Lactiplantibacillus plantarum: 9 reactions and 11 genes.
The model file names no subsystems; reactions are grouped by the subsystem or pathway that their identifiers have in BiGG, VMH, KEGG or MetaCyc, so a group may be only a fragment of its pathway.

1. D-sorbitol-6-phosphate:NAD 2-oxidoreductase, EC 1.1.1.140
   NAD + Sorbitol 6-phosphate <=> NADH + H+ + D-fructose-6-phosphate  (cytosol)
   Genes: 1590_._142_._peg_._3224 or 1590_._142_._peg_._3224

2. ATP:6-deoxy-L-galactose 1-phosphotransferase, EC 2.7.1.52
   ATP + L-Fucose <=> ADP + H+ + L-Fucose 1-phosphate  (cytosol)
   Genes: 1590_._142_._peg_._1919

3. ATP:D-fructose 1-phosphotransferase, EC 2.7.1.3
   ATP + D-Fructose <=> ADP + H+ + D-fructose-1-phosphate  (cytosol)
   Genes: 1590_._142_._peg_._756

4. ATP:D-fructose-1-phosphate 6-phosphotransferase, EC 2.7.1.56
   ATP + D-fructose-1-phosphate <=> ADP + H+ + D-fructose-1,6-bisphosphate  (cytosol)
   Genes: 1590_._142_._peg_._1919 or 1590_._142_._peg_._3078

5. D-Fructose 1-phosphate D-glyceraldehyde-3-phosphate-lyase, EC 4.1.2.13
   D-fructose-1-phosphate <=> Glycerone-phosphate + D-Glyceraldehyde  (cytosol)
   Genes: 1590_._142_._peg_._309

6. L-Rhamnulose-1-phosphate lactaldehyde-lyase, EC 4.1.2.19
   L-Rhamnulose 1-phosphate <=> Glycerone-phosphate + L-Lactaldehyde  (cytosol)
   Genes: 1590_._142_._peg_._3170 or (1590_._142_._peg_._2407 or 1590_._142_._peg_._3133)

7. ATP:D-glyceraldehyde 3-phosphotransferase, EC 2.7.1.28
   ATP + D-Glyceraldehyde <=> ADP + H+ + Glyceraldehyde3-phosphate  (cytosol)
   Genes: 1590_._142_._peg_._2924

8. L-Rhamnose ketol-isomerase, EC 5.3.1.14
   L-Rhamnose <=> L-Rhamnulose  (cytosol)
   Genes: 1590_._142_._peg_._3171 or 1590_._142_._peg_._3171

9. ATP:L-rhamnulose 1-phosphotransferase, EC 2.7.1.5
   ATP + L-Rhamnulose <=> ADP + H+ + L-Rhamnulose 1-phosphate  (cytosol)
   Genes: 1590_._142_._peg_._3173

Genes: 1590_._142_._peg_._2924, 1590_._142_._peg_._1919, 1590_._142_._peg_._3078, 1590_._142_._peg_._3173, 1590_._142_._peg_._3224, 1590_._142_._peg_._756, 1590_._142_._peg_._309, 1590_._142_._peg_._3171, 1590_._142_._peg_._3170, 1590_._142_._peg_._2407, 1590_._142_._peg_._3133

Subsystem: Fructose and mannose metabolism